m9-EX_ttdca_e:3.19-myristic_acidContext_Model (extrevaro/e-merlin): Alternate Carbon and Nitrogen source, D Amino acids Metabolism
Organism: Pseudomonas putida KT2440
8 reactions and 4 genes.
The model file names no subsystems; reactions are grouped by the subsystem or pathway that their identifiers have in BiGG, VMH, KEGG or MetaCyc, so a group may be only a fragment of its pathway.

1. D Amino acid dehydrogenase  tyr D (DAAD11)
   FAD + H2O + D Tyrosine -> 3-(4-Hydroxyphenyl)pyruvate + FADH2 + Ammonium  (cytosol)
   Genes: PP_2246 or PP_4434 or PP_5270

2. D Amino acid dehydrogenase  val D (DAAD12)
   FAD + H2O + D Valine -> 3-Methyl-2-oxobutanoate + FADH2 + Ammonium  (cytosol)
   Genes: PP_2246 or PP_4434 or PP_5270

3. D Amino acid dehydrogenase  arg D (DAAD2)
   D-Arginine + FAD + H2O -> FADH2 + Ammonium + 2-Oxoarginine  (cytosol)
   Genes: PP_2246 or PP_4434 or PP_5270

4. D Amino acid dehydrogenase  leu D (DAAD3)
   FAD + D Leucine + H2O -> 4-Methyl-2-oxopentanoate + FADH2 + Ammonium  (cytosol)
   Genes: PP_2246 or PP_4434 or PP_5270

5. D Amino acid dehydrogenase  D met (DAAD4)
   D-Methionine + FAD + H2O -> 2-keto-4-methylthiobutyrate + FADH2 + Ammonium  (cytosol)
   Genes: PP_2246 or PP_4434 or PP_5270

6. D Amino acid dehydrogenase  orn D (DAAD5)
   FAD + H2O + D-Ornithine -> 5-Amino-2-oxopentanoate + FADH2 + Ammonium  (cytosol)
   Genes: PP_2246 or PP_4434 or PP_5270

7. D Amino acid dehydrogenase  pro D (DAAD7)
   FAD + D-Proline -> 1-Pyrroline-2-carboxylate + FADH2 + H+  (cytosol)
   Genes: PP_2246 or PP_4434 or PP_5270

8. Delta1 piperideine 2 carboxylate reductase (1P2CBXLR)
   1-Pyrroline-2-carboxylate + 2 H+ + NADPH -> NADP+ + L-Proline  (cytosol)
   Genes: PP_3591